Peptide metabolism in Campylobacter jejuni subsp jejuni 260 94
Subsystem of AGORA2 Campylobacter jejuni subsp jejuni 260 94, a genome-scale metabolic model of Campylobacter jejuni subsp jejuni 260 94, version 2.01. It holds 18 reactions and 3 genes.

1. Hydrolysis of L-alanyl-L-aspartate (ALAASP1c), EC 3.4.11.23
   L-alanyl-L-aspartate + H2O <=> L-alanine + L-aspartate  (cytosol)
   Genes: CJJ26094_RS00850 or CJJ26094_RS06165 or CJJ26094_RS06450

2. Hydrolysis of L-alanyl-L-glutamine (ALAGLN1c), EC 3.4.11.23
   L-alanyl-L-glutamine + H2O <=> L-alanine + L-glutamine  (cytosol)
   Genes: CJJ26094_RS00850 or CJJ26094_RS06165 or CJJ26094_RS06450

3. Hydrolysis of L-alanyl-L-glutamate (ALAGLU1c), EC 3.4.11.23
   L-alanyl-L-glutamate + H2O <=> L-alanine + L-glutamate  (cytosol)
   Genes: CJJ26094_RS00850 or CJJ26094_RS06165 or CJJ26094_RS06450

4. Hydrolysis of L-alanylglycine (ALAGLY1c), EC 3.4.11.23
   L-alanylglycine + H2O <=> L-alanine + Glycine  (cytosol)
   Genes: CJJ26094_RS00850 or CJJ26094_RS06165 or CJJ26094_RS06450

5. Hydrolysis of L-alanyl-L-histidine (ALAHIS1c), EC 3.4.11.23
   L-alanyl-L-histidine + H2O <=> L-alanine + L-histidine  (cytosol)
   Genes: CJJ26094_RS00850 or CJJ26094_RS06165 or CJJ26094_RS06450

6. Hydrolysis of L-alanyl-L-leucine (ALALEU1c), EC 3.4.11.23
   L-alanyl-L-leucine + H2O <=> L-alanine + L-leucine  (cytosol)
   Genes: CJJ26094_RS00850 or CJJ26094_RS06165 or CJJ26094_RS06450

7. Hydrolysis of L-alanyl-L-threonine (ALATHR1c), EC 3.4.11.23
   L-alanyl-L-threonine + H2O <=> L-alanine + L-threonine  (cytosol)
   Genes: CJJ26094_RS00850 or CJJ26094_RS06165 or CJJ26094_RS06450

8. Hydrolysis of L-methionyl-L-alanine (METALA1c), EC 3.4.11.23
   H2O + L-methionyl-L-alanine <=> L-alanine + L-methionine  (cytosol)
   Genes: CJJ26094_RS00850 or CJJ26094_RS06165 or CJJ26094_RS06450

9. Hydrolysis of Glycyl-L-methionine (GLYMET1c), EC 3.4.11.23
   Glycyl-L-methionine + H2O <=> Glycine + L-methionine  (cytosol)
   Genes: CJJ26094_RS00850 or CJJ26094_RS06165 or CJJ26094_RS06450

10. Hydrolysis of Glycyl-L-asparagine (GLYASN1c), EC 3.4.11.23
   Glycyl-L-asparagine + H2O <=> L-asparagine + Glycine  (cytosol)
   Genes: CJJ26094_RS00850 or CJJ26094_RS06165 or CJJ26094_RS06450

11. Hydrolysis of Glycyl-L-aspartate (GLYASP1c), EC 3.4.11.23
   Glycyl-L-aspartate + H2O <=> L-aspartate + Glycine  (cytosol)
   Genes: CJJ26094_RS00850 or CJJ26094_RS06165 or CJJ26094_RS06450

12. Hydrolysis of Glycyl-L-glutamine (GLYGLN1c), EC 3.4.11.23
   Glycyl-L-glutamine + H2O <=> L-glutamine + Glycine  (cytosol)
   Genes: CJJ26094_RS00850 or CJJ26094_RS06165 or CJJ26094_RS06450

13. Hydrolysis of Glycyl-L-glutamate (GLYGLU1c), EC 3.4.11.23
   Glycyl-L-glutamate + H2O <=> L-glutamate + Glycine  (cytosol)
   Genes: CJJ26094_RS00850 or CJJ26094_RS06165 or CJJ26094_RS06450

14. Hydrolysis of Glycylleucine (GLYLEUHYDROc), EC 3.4.11.2
   Glycylleucine + H2O <=> Glycine + L-leucine  (cytosol)
   Genes: CJJ26094_RS00850 or CJJ26094_RS06165 or CJJ26094_RS06450

15. Hydrolysis of Glycylphenylalanine (GLYPHEHYc), EC 3.4.11.2
   Glycylphenylalanine + H2O <=> Glycine + L-phenylalanine  (cytosol)
   Genes: CJJ26094_RS00850 or CJJ26094_RS06165 or CJJ26094_RS06450

16. Hydrolysis of Prolylglycine (GLYPROPRO1c), EC 3.4.13.18
   Glycylproline + H2O <=> Glycine + L-proline  (cytosol)
   Genes: CJJ26094_RS00850 or CJJ26094_RS06165 or CJJ26094_RS06450

17. Hydrolysis of Glycyl-L-tyrosine (GLYTYR1c), EC 3.4.11.23
   Glycyl-L-tyrosine + H2O <=> Glycine + L-tyrosine  (cytosol)
   Genes: CJJ26094_RS00850 or CJJ26094_RS06165 or CJJ26094_RS06450

18. Gly-Cys aminopeptidase (AMPTASEGC)
   Gly-Cys + H2O => L-cysteine + Glycine  (cytosol)
   Genes: CJJ26094_RS00850 or CJJ26094_RS06165 or CJJ26094_RS06450

Genes: CJJ26094_RS00850, CJJ26094_RS06165, CJJ26094_RS06450